Pyrimidine metabolism in Clostridioides difficile CD196
Subsystem of Clostridium_difficile_CD196_SEED_model (yw595/SEED), a genome-scale metabolic model of Clostridioides difficile CD196. It holds 52 reactions and 49 genes.
The model file names no subsystems; reactions are grouped by the subsystem or pathway that their identifiers have in BiGG, VMH, KEGG or MetaCyc, so a group may be only a fragment of its pathway.

- H2O + H+ + dCMP -> NH3 + dUMP in the cytosol. dCMP aminohydrolase (EC 3.5.4.12), encoded by (peg.1861) or (peg.3431).
- 5-10-Methylenetetrahydrofolate + dUMP -> dTMP + Dihydrofolate in the cytosol. 5,10-Methylenetetrahydrofolate:dUMP C-methyltransferase (EC 2.1.1.45), encoded by peg.57.
- ATP + dTMP <-> ADP + dTDP in the cytosol. ATP:dTMP phosphotransferase (EC 2.7.4.9), encoded by peg.3506.
- H2O + dTMP -> Phosphate + H+ + Thymidine in the cytosol. Thymidylate 5'-phosphohydrolase (EC 3.1.3.5), encoded by peg.2496.
- Phosphate + H+ + Thymidine <-> Thymine + deoxyribose-1-phosphate in the cytosol. Thymidine:orthophosphate deoxyribosyltransferase (EC 2.4.2.2, 2.4.2.4), encoded by peg.1126.
- NADP + Dihydrothymine <-> NADPH + H+ + Thymine in the cytosol. 5,6-Dihydrothymine:NADP+ oxidoreductase (EC 1.3.1.2), encoded by peg.3139.
- NAD + Dihydrothymine <-> NADH + H+ + Thymine in the cytosol. 5,6-Dihydrothymine:NAD+ oxidoreductase (EC 1.3.1.1), encoded by AUTOCOMPLETION.
- Phosphate + H+ + Deoxyuridine <-> Uracil + deoxyribose-1-phosphate in the cytosol. deoxyuridine:orthophosphate 2-deoxy-D-ribosyltransferase (EC 2.4.2.1), encoded by peg.1125.
- Uracil + PRPP -> PPi + UMP in the cytosol. UMP:pyrophosphate phosphoribosyltransferase (EC 2.4.2.9), encoded by peg.2556.
- H2O + UMP -> Phosphate + H+ + Uridine in the cytosol. Uridine 5'-monophosphate phosphohydrolase (EC 3.1.3.5), encoded by peg.2496.
- ATP + Uridine <-> ADP + UMP in the cytosol. ATP:uridine 5'-phosphotransferase (EC 2.7.1.48), encoded by peg.514.
- ATP + UMP <-> ADP + UDP in the cytosol. ATP:nucleoside-phosphate phosphotransferase (EC 2.7.4.4), encoded by peg.2102.
- ITP + Uridine <-> IDP + UMP in the cytosol. ITP:uridine 5'-phosphotransferase (EC 2.7.1.48), encoded by peg.514.
- ITP + Cytidine <-> CMP + IDP in the cytosol. ITP:cytidine 5'-phosphotransferase (EC 2.7.1.48), encoded by peg.1824.
- GTP + Uridine <-> GDP + UMP in the cytosol. GTP:uridine 5'-phosphotransferase (EC 2.7.1.48), encoded by peg.514.
- NADP + Hydrouracil <-> NADPH + H+ + Uracil in the cytosol. 5,6-Dihydrouracil:NADP+ oxidoreductase (EC 1.3.1.2), encoded by peg.3139.
- Uracil + ribose-5-phosphate <-> H2O + Pseudouridine 5'-phosphate in the cytosol. Uracil hydro-lyase (adding D-ribose 5-phosphate) (EC 4.2.1.70), encoded by (peg.2007 and peg.2557 and peg.401 and peg.403) or (peg.115 and peg.1226) or (peg.1226 and peg.1789).
- H2O + dUMP -> Phosphate + H+ + Deoxyuridine in the cytosol. 5'-nucleotidase (dUMP) (EC 3.1.3.5), encoded by (peg.2496) or (peg.1739).
- ATP + dUMP <-> ADP + dUDP in the cytosol. ATP:dTMP phosphotransferase (EC 2.7.4.4), encoded by peg.2102.
- H2O + Hydrouracil -> H+ + 3-Ureidopropanoate in the cytosol. 5,6-Dihydrouracil amidohydrolase (EC 3.5.2.2), encoded by (peg.2041) or (peg.3138).
- H2O + 2 H+ + 3-Ureidopropanoate -> CO2 + NH3 + beta-Alanine in the cytosol. N-Carbamoyl-beta-alanine amidohydrolase (EC 3.5.1.6), encoded by AUTOCOMPLETION.
- H2O + UppppU -> UTP + UMP in the cytosol. P1,P4-Bis(5'-nucleosyl)-tetraphosphate nucleotidohydrolase (EC 3.6.1.17), encoded by (peg.3332) or (peg.2409).
- H2O + UTP -> PPi + UMP in the cytosol. Uridine triphosphate pyrophosphohydrolase (EC 3.6.1.8), encoded by peg.3454.
- UTP + Cytidine <-> UDP + CMP in the cytosol. UTP:cytidine 5'-phosphotransferase (EC 2.7.1.48), encoded by peg.514.
- UTP + trdrd -> H2O + dUTP + trdox in the cytosol. Ribonucleotide reductase: UTP (EC 1.17.4.2), encoded by peg.121.
- H2O + dUTP -> PPi + dUMP in the cytosol. dUTP nucleotidohydrolase (EC 3.6.1.23), encoded by (peg.2360) or (peg.3454).
- NADPH + H+ + trdox <-> NADP + trdrd in the cytosol. TRDR (EC 1.8.1.9), encoded by (peg.2304) or (peg.1691) or (peg.2078).
- CDP + trdrd -> H2O + dCDP + trdox in the cytosol. 2'-Deoxycytidine diphosphate:oxidized-thioredoxin 2'-oxidoreductase (EC 1.17.4.1), encoded by peg.2906 and peg.2907.
- ATP + dCMP <-> ADP + dCDP in the cytosol. ATP:CMP phosphotransferase (EC 2.7.4.14, 2.7.4.25), encoded by peg.1824.
- UDP + trdrd -> H2O + dUDP + trdox in the cytosol. 2'-Deoxyuridine 5'-diphosphate:oxidized-thioredoxin (EC 1.17.4.1), encoded by peg.2906 and peg.2907.
- CTP + trdrd -> H2O + dCTP + trdox in the cytosol. Ribonucleotide reductase: CTP (EC 1.17.4.2), encoded by peg.121.
- H2O + H+ + dCTP -> NH3 + dUTP in the cytosol. dCTP aminohydrolase (EC 3.5.4.13), encoded by AUTOCOMPLETION.
- H2O + ATP + L-Glutamine + UTP -> ADP + Phosphate + L-Glutamate + CTP + 2 H+ in the cytosol. UTP:ammonia ligase(ADP-forming) (EC 6.3.4.2), encoded by AUTOCOMPLETION.
- H2O + 2',3'-Cyclic UMP -> 3'-UMP in the cytosol. 2',3'-Cyclic UMP 3'-nucleotidohydrolase (EC 3.1.4.16), encoded by (peg.214) or (peg.667 and peg.668).
- H2O + 3'-UMP -> Phosphate + H+ + Uridine in the cytosol. Uridine 3'-monophosphate phosphohydrolase (EC 3.1.3.6), encoded by AUTOCOMPLETION.
- ATP + CMP <-> ADP + CDP in the cytosol. ATP:CMP phosphotransferase (EC 2.7.4.14, 2.7.4.25), encoded by peg.1824.
- H2O + dCMP -> Phosphate + H+ + Deoxycytidine in the cytosol. 2'-Deoxycytidine 5'-monophosphate phosphohydrolase (EC 3.1.3.5), encoded by peg.2496.
- H2O + H+ + Deoxycytidine -> NH3 + Deoxyuridine in the cytosol. Deoxycytidine aminohydrolase (EC 3.5.4.5), encoded by (peg.765) or (peg.2399).
- H2O + S-Dihydroorotate <-> H+ + N-Carbamoyl-L-aspartate in the cytosol. (S)-Dihydroorotate amidohydrolase (EC 3.5.2.3), encoded by peg.1451.
- H2O + 2',3'-Cyclic CMP -> 3'-CMP in the cytosol. 2',3'-Cyclic CMP 3'-nucleotidohydrolase (EC 3.1.4.16), encoded by (peg.214) or (peg.667 and peg.668).
- H2O + 3'-CMP -> Phosphate + H+ + Cytidine in the cytosol. Cytidine 3'-phosphate phosphohydrolase (EC 3.1.3.6), encoded by AUTOCOMPLETION.
- GTP + Cytidine <-> GDP + CMP in the cytosol. GTP:cytidine 5'-phosphotransferase (EC 2.7.1.48), encoded by peg.514.
- H2O + H+ + Cytidine -> NH3 + Uridine in the cytosol. Cytidine aminohydrolase (EC 3.5.4.5), encoded by (peg.765) or (peg.2399).
- ATP + Cytidine <-> ADP + CMP in the cytosol. ATP:cytidine 5'-phosphotransferase (EC 2.7.1.48), encoded by peg.514.
- O2 + S-Dihydroorotate -> H2O2 + Orotate in the cytosol. (S)-Dihydroorotate:oxygen oxidoreductase (EC 1.3.3.1), encoded by (peg.200 and peg.201) or (peg.3139) or (peg.2035).
- PRPP + Orotate -> PPi + Orotidylic acid in the cytosol. Orotidine-5'-phosphate:pyrophosphate phosphoribosyltransferase (EC 2.4.2.10), encoded by peg.202.
- H+ + Orotidylic acid -> CO2 + UMP in the cytosol. Orotidine-5'-phosphate carboxy-lyase (EC 4.1.1.23), encoded by peg.3551.
- H2O + 2 ATP + L-Glutamine + H2CO3 -> 2 ADP + Phosphate + L-Glutamate + H+ + Carbamoylphosphate in the cytosol. Carbon-dioxide:L-glutamine amido-ligase (ADP-forming, (EC 6.3.5.5), encoded by peg.3547 and peg.3548 and peg.3549 and peg.3550.
- L-Aspartate + Carbamoylphosphate -> Phosphate + 2 H+ + N-Carbamoyl-L-aspartate in the cytosol. Carbamoyl-phosphate:L-aspartate carbamoyltransferase (EC 2.1.3.2), encoded by peg.199.
- H2O + Dihydrothymine <-> H+ + 3-Ureidoisobutyrate in the cytosol. 5,6-Dihydrothymine amidohydrolase (EC 3.5.2.2), encoded by (peg.2041) or (peg.3138).
- H2O + CMP -> Phosphate + H+ + Cytidine in the cytosol. Cytidine-5'-monophosphate phosphohydrolase (EC 3.1.3.5), encoded by peg.2496.
- H2O + CMP <-> ribose-5-phosphate + Cytosine in the cytosol. Cytidine-5'-monophosphate phosphoribo(deoxyribo)hydrolase (EC 3.2.2.10), encoded by AUTOCOMPLETION.

Genes: peg.1861, peg.3431, peg.2496, peg.3506, peg.2041, peg.3138, peg.3332, peg.2409, peg.214, peg.667, peg.668, peg.1824, peg.514, peg.57, peg.3454, peg.2102, peg.2360, peg.1451, peg.765, peg.2399, peg.2906, peg.2907, peg.2304, peg.1691, peg.2078, peg.1126, peg.199, peg.202, peg.2556, peg.3139, peg.3551, peg.121, peg.2007, peg.2557, peg.401, peg.403, peg.115, peg.1226, peg.1789, peg.200, peg.201, peg.2035, peg.1739, peg.3547, peg.3548, peg.3549, peg.3550, peg.1125, AUTOCOMPLETION